Cardiolipin Biosynthesis CL(18:1(11Z)/18:1(11Z)/20:4(5Z,8Z,11Z,14Z)/16:0) (SMP0070462, PW071478)

Organism: Mus musculus
Category: Metabolic

Reactions
1. NADH + Dihydroxyacetone phosphate + Hydrogen Ion => NAD + Glycerol 3-phosphate; catalysed by Glycerol-3-phosphate dehydrogenase [NAD(+)], cytoplasmic (Gpd1)
2. Glycerol 3-phosphate + cis-Vaccenoyl-CoA => Coenzyme A + LPA(18:1(11Z)/0:0); catalysed by Glycerol-3-phosphate acyltransferase 1, mitochondrial (Gpam)
3. LPA(18:1(11Z)/0:0) + cis-Vaccenoyl-CoA => Coenzyme A + PA(18:1(11Z)/18:1(11Z)); catalysed by 1-acyl-sn-glycerol-3-phosphate acyltransferase epsilon (Agpat5)
4. Transport: PA(18:1(11Z)/18:1(11Z)) [Mitochondrial Outer Membrane] => PA(18:1(11Z)/18:1(11Z)) [Mitochondrial Inner Membrane]
5. Cytidine triphosphate + PA(18:1(11Z)/18:1(11Z)) => Pyrophosphate + CDP-DG(18:1(11Z)/18:1(11Z)); catalysed by Phosphatidate cytidylyltransferase 2 (Cds2); EC 2.7.7.41
6. CDP-DG(18:1(11Z)/18:1(11Z)) + Glycerol 3-phosphate => Cytidine monophosphate + PGP(18:1(11Z)/18:1(11Z)); catalysed by CDP-diacylglycerol--glycerol-3-phosphate 3-phosphatidyltransferase, mitochondrial (Pgs1); EC 2.7.8.5
7. Water + PGP(18:1(11Z)/18:1(11Z)) => Phosphate + PG(18:1(11Z)/18:1(11Z)); catalysed by Phosphatidylglycerophosphatase and protein-tyrosine phosphatase 1 (Ptpmt1)
8. PG(18:1(11Z)/18:1(11Z)) + CDP-DG(20:4(5Z,8Z,11Z,14Z)/16:0) => Cytidine monophosphate + CL(18:1(11Z)/18:1(11Z)/20:4(5Z,8Z,11Z,14Z)/16:0); catalysed by Cardiolipin synthase (CMP-forming) (Crls1)

Linked pathways
Glycolysis via Dihydroxyacetone phosphate

Proteins
Glycerol-3-phosphate acyltransferase 1, mitochondrial (Gpam, Q61586); Phosphatidylglycerophosphatase and protein-tyrosine phosphatase 1 (Ptpmt1, Q66GT5); CDP-diacylglycerol--glycerol-3-phosphate 3-phosphatidyltransferase, mitochondrial (Pgs1, Q8BHF7); Phosphatidate cytidylyltransferase 2 (Cds2, Q99L43); 1-acyl-sn-glycerol-3-phosphate acyltransferase epsilon (Agpat5, Q9D1E8); Cardiolipin synthase (CMP-forming) (Crls1, Q80ZM8); Glycerol-3-phosphate dehydrogenase [NAD(+)], cytoplasmic (Gpd1, P13707)

Metabolites
CDP-DG(18:1(11Z)/18:1(11Z)); CDP-DG(20:4(5Z,8Z,11Z,14Z)/16:0); CL(18:1(11Z)/18:1(11Z)/20:4(5Z,8Z,11Z,14Z)/16:0); Coenzyme A; Cytidine monophosphate; Cytidine triphosphate; Dihydroxyacetone phosphate; Glycerol 3-phosphate; Hydrogen Ion; LPA(18:1(11Z)/0:0); NAD; NADH; PA(18:1(11Z)/18:1(11Z)); PG(18:1(11Z)/18:1(11Z)); PGP(18:1(11Z)/18:1(11Z)); Phosphate; Pyrophosphate; Water; cis-Vaccenoyl-CoA

Description
Cardiolipin (CL) is an important component of the inner mitochondrial membrane where it constitutes about 20% of the total lipid composition. It is essential for the optimal function of numerous enzymes that are involved in mitochondrial energy metabolism (Wikipedia). Cardiolipin biosynthesis occurs mainly in the mitochondria, but there also exists an alternative synthesis route for CDP-diacylglycerol that takes place in the endoplasmic reticulum. This second route may supplement this pathway. All membrane-localized enzymes are coloured dark green in the image. First, dihydroxyacetone phosphate (or glycerone phosphate) from glycolysis is used by the cytosolic enzyme glycerol-3-phosphate dehydrogenase [NAD(+)] to synthesize sn-glycerol 3-phosphate. Second, the mitochondrial outer membrane enzyme glycerol-3-phosphate acyltransferase esterifies an acyl-group to the sn-1 position of sn-glycerol 3-phosphate to form 1-acyl-sn-glycerol 3-phosphate (lysophosphatidic acid or LPA). Third, the enzyme 1-acyl-sn-glycerol-3-phosphate acyltransferase converts LPA into phosphatidic acid (PA or 1,2-diacyl-sn-glycerol 3-phosphate) by esterifying an acyl-group to the sn-2 position of the glycerol backbone. PA is then transferred to the inner mitochondrial membrane to continue cardiolipin synthesis. Fourth, magnesium-dependent phosphatidate cytidylyltransferase catalyzes the conversion of PA into CDP-diacylglycerol. Fifth, CDP-diacylglycerol--glycerol-3-phosphate 3-phosphatidyltransferase synthesizes phosphatidylglycerophosphate (PGP). Sixth, phosphatidylglycerophosphatase and protein-tyrosine phosphatase dephosphorylates PGP to form phosphatidylglycerol (PG). Last, cardiolipin synthase catalyzes the synthesis of cardiolipin by transferring a phosphatidyl group from a second CDP-diacylglycerol to PG. It requires a divalent metal cation cofactor.